One subsystem of Lactobacillus brevis strain G101 (Tjmoutinho/Lactobacillus), a genome-scale metabolic model of Levilactobacillus brevis: 11 reactions and 12 genes.
The model file names no subsystems; reactions are grouped by the subsystem or pathway that their identifiers have in BiGG, VMH, KEGG or MetaCyc, so a group may be only a fragment of its pathway.

1. Succinate-semialdehyde:NADP+ oxidoreductase, EC 1.2.1.16, 1.2.1.79
   H2O + NADP + 4-Oxobutanoate => NADPH + Succinate + 2 H+  (cytosol)
   Genes: 1580__SBML_DOTqSBML_DOT__peg_._327

2. N-Acetyl-L-aspartate amidohydrolase, EC 3.5.1.15
   H2O + N-Acetyl-L-aspartate <=> Acetate + L-Aspartate  (cytosol)
   Genes: 1580__SBML_DOTqSBML_DOT__peg_._240

3. L-aspartate:L-glutamine amido-ligase (AMP-forming), EC 6.3.5.4
   H2O + ATP + L-Aspartate + L-Glutamine => PPi + AMP + L-Glutamate + 2 H+ + L-Asparagine  (cytosol)
   Genes: 1580__SBML_DOTqSBML_DOT__peg_._1462

4. L-Glutamate:ammonia ligase (ADP-forming), EC 6.3.1.2
   ATP + NH3 + L-Glutamate => ADP + Phosphate + L-Glutamine + H+  (cytosol)
   Genes: 1580__SBML_DOTqSBML_DOT__peg_._993

5. L-Aspartate:2-oxoglutarate aminotransferase, EC 2.6.1.1
   2-Oxoglutarate + L-Aspartate <=> L-Glutamate + Oxaloacetate  (cytosol)
   Genes: 1580__SBML_DOTqSBML_DOT__peg_._1134 or 1580__SBML_DOTqSBML_DOT__peg_._1984

6. L-glutamate 1-carboxy-lyase (4-aminobutanoate-forming), EC 4.1.1.15
   L-Glutamate + H+ => CO2 + GABA  (cytosol)
   Genes: 1580__SBML_DOTqSBML_DOT__peg_._1810 or 1580__SBML_DOTqSBML_DOT__peg_._70

7. L-Asparagine amidohydrolase, EC 3.5.1.1, 3.5.1.38
   H2O + L-Asparagine => NH3 + L-Aspartate  (cytosol)
   Genes: 1580__SBML_DOTqSBML_DOT__peg_._1799

8. L-Aspartate:ammonia ligase (AMP-forming), EC 6.3.1.1, 6.3.5.4
   ATP + NH3 + L-Aspartate => PPi + AMP + 2 H+ + L-Asparagine  (cytosol)
   Genes: 1580__SBML_DOTqSBML_DOT__peg_._1601

9. Succinate-semialdehyde:NAD+ oxidoreductase, EC 1.2.1.16, 1.2.1.24
   H2O + NAD + 4-Oxobutanoate => NADH + Succinate + 2 H+  (cytosol)
   Genes: 1580__SBML_DOTqSBML_DOT__peg_._327

10. Carbon-dioxide:ammonia ligase (ADP-forming,carbamate-phosphorylating), EC 6.3.4.16, 6.3.4.16-
   H2O + 2 ATP + CO2 + NH3 <=> 2 ADP + Phosphate + 3 H+ + Carbamoylphosphate  (cytosol)
   Genes: 1580__SBML_DOTqSBML_DOT__peg_._499

11. L-Alanine:NAD+ oxidoreductase (deaminating), EC 1.4.1.1
   H2O + NAD + L-Alanine <=> NADH + NH3 + Pyruvate + H+  (cytosol)
   Genes: 1580__SBML_DOTqSBML_DOT__peg_._930

Subsystem: Alanine, aspartate and glutamate metabolism